DNA replication - Escherichia coli O104:H4 2011C-3493 (EAEC)
KEGG pathway esl03030
Organism: Escherichia coli O104:H4 2011C-3493 (EAEC) (Prokaryotes > Bacteria > Enterobacteria > Escherichia)
The steps and any description are KEGG's general ones. This genome's genes are matched to them by orthology.
Class: Genetic Information Processing > Replication and repair

Genes
- O3K_10730: DNA polymerase III subunit theta [K02345; EC 2.7.7.7]
- O3K_20510: DNA polymerase III subunit epsilon [K02342; EC 2.7.7.7]
- dnaE (O3K_20650): DNA polymerase III subunit alpha [K02337; EC 2.7.7.7]
- O3K_19140: DNA polymerase III subunits gamma and tau [K02343; EC 2.7.7.7]
- O3K_15065: DNA polymerase III subunit delta' [K02341; EC 2.7.7.7]
- holA (O3K_18390): DNA polymerase III subunit delta [K02340; EC 2.7.7.7]
- O3K_21690: DNA polymerase III subunit psi [K02344; EC 2.7.7.7]
- O3K_22345: DNA polymerase III subunit chi [K02339; EC 2.7.7.7]
- O3K_00010: DNA polymerase III subunit beta [K02338; EC 2.7.7.7]
- O3K_23595: replicative DNA helicase [K02314; EC 5.6.2.3]
- dnaG (O3K_03620): DNA primase [K02316; EC 2.7.7.101]
- O3K_23555: single-stranded DNA-binding protein [K03111]
- O3K_25882: single-stranded DNA-binding protein [K03111]
- O3K_07610: hypothetical protein [K03111]
- rnhA (O3K_20515): ribonuclease H [K03469; EC 3.1.26.4]
- rnhB (O3K_20655): ribonuclease HII [K03470; EC 3.1.26.4]
- O3K_24570: DNA polymerase I [K02335; EC 2.7.7.7]
- ligB (O3K_00605): NAD-dependent DNA ligase LigB [K01972; EC 6.5.1.2]
- ligA (O3K_07345): NAD-dependent DNA ligase LigA [K01972; EC 6.5.1.2]
